One subsystem of Path2Models BMID000000141573, a genome-scale metabolic model of Burkholderia mallei (strain ATCC 23344): 2 reactions and 6 genes.
The model assigns no subsystems; reactions are grouped by the KEGG pathway of their KEGG reaction, so a group may be only a fragment of its pathway. Arrows are two-way because the pipeline did not curate directions.

- 2 H2O + FAD + 4-Dedimethylamine-4-oxo-anhydro-7-Cl-tetracycline <-> H(+) + FADH2 + dioxygen + Cl(-) + 4-Dedimethylamino-4-oxo-anhydrotetracycline in the intracellular. 4-keto-anhydrotetracycline:FADH2 oxidoreductase (7-halogenating) (EC 1.14.14.-), encoded by BMAA1201.
- H(+) + malonyl-CoA(5-) + ADP + phosphate <-> acetyl-CoA(4-) + ATP + bicarbonate in the intracellular. Acetyl-CoA:carbon-dioxide ligase (ADP-forming) (EC 6.4.1.2), encoded by BMA1654 or BMA2501 or BMA2502 or BMAA1718 or BMAA1882.

Subsystem: Tetracycline biosynthesis